Reactions with no subsystem in an organism or community that the file does not name (part 3 of 4)
Subsystem of model_updatedBiggDatabase (BioSystemsUM/bit-analysis), a genome-scale metabolic model of an organism or community that the file does not name. It holds 613 reactions and 231 genes.

reaction | equation | compartment | EC | gene rule | PMID
h2o c+met L c→2obut c+nh4 c+ch4s c | met L c L-Methionine + h2o c H2O H2O -> 2obut c 2-Oxobutanoate + nh4 c Ammonium + ch4s c Methanethiol CH4S | cytosol | 4.4.1.11 | WP_014621162 or WP_014622059 or WP_014622034 | -
2obut c+h c+pyr c→2ahbut c+co2 c | h c H+ + 2obut c 2-Oxobutanoate + pyr c Pyruvate -> co2 c CO2 CO2 + 2ahbut c (S)-2-Aceto-2-hydroxybutanoate | cytosol | 2.2.1.6 | (WP_011680651 and WP_004197296 and WP_014621367) or WP_011680651 or WP_004197296 | -
chor c+nh4 c→anth c+h c+h2o c+pyr c | chor c Chorismate + nh4 c Ammonium -> anth c Anthranilate + h c H+ + pyr c Pyruvate + h2o c H2O H2O | cytosol | 4.1.3.27 | (WP_080998445 and WP_011226937) or WP_080998445 or WP_011226937 | -
anth c+prpp c→ppi c+pran c | anth c Anthranilate + prpp c 5-Phospho-alpha-D-ribose 1-diphosphate -> pran c N-(5-Phospho-D-ribosyl)anthranilate + ppi c Diphosphate | cytosol | 2.4.2.18 | WP_014621054 | -
pran c→2cpr5p c | pran c N-(5-Phospho-D-ribosyl)anthranilate -> 2cpr5p c 1-(2-Carboxyphenylamino)-1-deoxy-D-ribulose 5-phosphate | cytosol | 5.3.1.24 | WP_011226669 | -
2.0h c+nadh c+f430p1 c→nad c+f430p2 c | 2 h c H+ + nadh c Nicotinamide adenine dinucleotide - reduced + f430p1 c Coenzyme F390 precursor 1 -> nad c Nicotinamide adenine dinucleotide + f430p2 c Coenzyme F430 precursor 2 | cytosol | - | - | -
h c+nadh c+f430p2 c→nad c+f430p3 c | h c H+ + nadh c Nicotinamide adenine dinucleotide - reduced + f430p2 c Coenzyme F430 precursor 2 -> nad c Nicotinamide adenine dinucleotide + f430p3 c Coenzyme f430 precursor 3 | cytosol | - | - | -
f430p3 c→sf430a c | f430p3 c Coenzyme f430 precursor 3 -> sf430a c 15,17-seco-F430-17-acid | cytosol | - | - | -
gcald c+h2o c+nad c→glyclt c+2.0h c+nadh c | gcald c Glycolaldehyde + nad c Nicotinamide adenine dinucleotide + h2o c H2O H2O -> 2 h c H+ + nadh c Nicotinamide adenine dinucleotide - reduced + glyclt c Glycolate C2H3O3 | cytosol | 1.2.1.21 | - | -
nad c+tartr M c⇌h c+nadh c+oxglyc c | tartr__M_c_Meso Tartaric acid C4H4O6 + nad c Nicotinamide adenine dinucleotide <-> h c H+ + nadh c Nicotinamide adenine dinucleotide - reduced + oxglyc_c_Oxaloglycolate C4H2O6 | cytosol | 1.1.1.93 | WP_002947785 | -
h c+nadh c+oaa c→mal L c+nad c | h c H+ + nadh c Nicotinamide adenine dinucleotide - reduced + oaa c Oxaloacetate -> nad c Nicotinamide adenine dinucleotide + mal L c L-Malate | cytosol | 1.1.1.299, 1.1.1.37 | WP_014621062 | -
atp c+9.0coa c+8.0fad c+8.0nad c+octedecacid c→9.0accoa c+amp c+8.0fadh2 c+8.0nadh c+ppi c | 8 fad c Flavin adenine dinucleotide oxidized + 8 nad c Nicotinamide adenine dinucleotide + atp c ATP C10H12N5O13P3 + 9 coa c Coenzyme A + octedecacid c Octadecenoic acid -> amp c AMP C10H12N5O7P + 9 accoa c Acetyl-CoA + 8 nadh c Nicotinamide adenine dinucleotide - reduced + ppi c Diphosphate + 8 fadh2 c Flavin adenine dinucleotide reduced | cytosol | - | WP_014621658 | -
accoa c+atp c+hco3 c→adp c+h c+malcoa c+pi c | accoa c Acetyl-CoA + atp c ATP C10H12N5O13P3 + hco3 c Bicarbonate -> pi c Phosphate + adp c ADP C10H12N5O10P2 + h c H+ + malcoa c Malonyl CoA C24H33N7O19P3S | cytosol | 6.4.1.2 | (WP_014727445 and WP_002950718) or (WP_014727445 and WP_002947203) or WP_014727445 | -
ctp c+h c+pa160 c→cdpdhdecg c+ppi c | h c H+ + ctp c CTP C9H12N3O14P3 + pa160 c 1,2-dihexadecanoyl-sn-glycerol 3-phosphate -> cdpdhdecg c CDP-1,2-dihexadecanoylglycerol + ppi c Diphosphate | cytosol | 2.7.7.41 | WP_002951727 | -
lac L c+nad c⇌h c+nadh c+pyr c | nad c Nicotinamide adenine dinucleotide + lac L c L-Lactate <-> h c H+ + nadh c Nicotinamide adenine dinucleotide - reduced + pyr c Pyruvate | cytosol | 1.1.1.27 | - | -
h c+h2mb4p c+nadh c→dmpp c+h2o c+nad c | h c H+ + nadh c Nicotinamide adenine dinucleotide - reduced + h2mb4p c 1-hydroxy-2-methyl-2-(E)-butenyl 4-diphosphate -> nad c Nicotinamide adenine dinucleotide + dmpp c Dimethylallyl diphosphate + h2o c H2O H2O | cytosol | 1.17.1.2 | - | -
mal D c+nad c→co2 c+nadh c+pyr c | nad c Nicotinamide adenine dinucleotide + mal D c D-Malate -> nadh c Nicotinamide adenine dinucleotide - reduced + co2 c CO2 CO2 + pyr c Pyruvate | cytosol | 1.1.1.83 | WP_002947785 | -
h2o c+nad c+mmtsa c⇌2.0h c+nadh c+mmal c | mmtsa c (S)-Methylmalonate semialdehyde + nad c Nicotinamide adenine dinucleotide + h2o c H2O H2O <-> 2 h c H+ + nadh c Nicotinamide adenine dinucleotide - reduced + mmal c Methylmalonate C4H4O4 | cytosol | - | - | -
2.0h c+mlthf c+nadph c→5mthf c+nadp c | 2 h c H+ + nadph c Nicotinamide adenine dinucleotide phosphate - reduced + mlthf c 5,10-Methylenetetrahydrofolate -> nadp c Nicotinamide adenine dinucleotide phosphate + 5mthf c 5-Methyltetrahydrofolate | cytosol | 1.5.1.20 | WP_002949314 | -
3dhsk c+h c+nadph c⇌nadp c+skm c | 3dhsk c 3-Dehydroshikimate + h c H+ + nadph c Nicotinamide adenine dinucleotide phosphate - reduced <-> nadp c Nicotinamide adenine dinucleotide phosphate + skm c Shikimate | cytosol | 1.1.1.282, 1.1.1.25 | WP_011225454 | -
glc D c+nadp c→glcn c+nadph c | nadp c Nicotinamide adenine dinucleotide phosphate + glc D c D-Glucose -> nadph c Nicotinamide adenine dinucleotide phosphate - reduced + glcn c D-Gluconate | cytosol | - | WP_014621977 | -
acACP c+6.0malACP c+12.0nadph c→6.0ACP c+6.0co2 c+12.0nadp c+tetacp c | 12 nadph c Nicotinamide adenine dinucleotide phosphate - reduced + 6 malACP c Malonyl-[acyl-carrier protein] + acACP c Acetyl-ACP -> 6 co2 c CO2 CO2 + 6 ACP c Acyl carrier protein + 12 nadp c Nicotinamide adenine dinucleotide phosphate + tetacp c Tetradecanoyl-ACP | cytosol | - | WP_014621930 | -
4abutn c+h2o c+nadp c⇌4abut c+2.0h c+nadph c | nadp c Nicotinamide adenine dinucleotide phosphate + 4abutn c 4-Aminobutanal + h2o c H2O H2O <-> 4abut c 4-Aminobutanoate + 2 h c H+ + nadph c Nicotinamide adenine dinucleotide phosphate - reduced | cytosol | 1.2.1.3 | WP_014622019 | -
arab L c+h c+nadph c→nadp c+abt c | h c H+ + nadph c Nicotinamide adenine dinucleotide phosphate - reduced + arab L c L-Arabinose -> abt c L Arabinitol C5H12O5 + nadp c Nicotinamide adenine dinucleotide phosphate | cytosol | 1.1.1.2, 1.1.1.21 | WP_011225447 | -
0.163coa c+0.159fad c+0.274fmn c+0.405mqn8 c+0.188nad c+0.168nadp c+0.739pydxn c+0.281thf c→cav c | 0.274 fmn c FMN C17H19N4O9P + 0.168 nadp c Nicotinamide adenine dinucleotide phosphate + 0.159 fad c Flavin adenine dinucleotide oxidized + 0.739 pydxn c Pyridoxine + 0.405 mqn8 c Menaquinone 8 + 0.188 nad c Nicotinamide adenine dinucleotide + 0.281 thf c 5,6,7,8-Tetrahydrofolate + 0.163 coa c Coenzyme A -> cav_c_Cav c | cytosol | - | - | -
nadp c+actn R c→h c+nadph c+diact c | actn R c R Acetoin C4H8O2 + nadp c Nicotinamide adenine dinucleotide phosphate -> diact_c_Diacetyl C4H6O2 + h c H+ + nadph c Nicotinamide adenine dinucleotide phosphate - reduced | cytosol | - | WP_014621930 | -
cytd c+h c+h2o c→nh4 c+uri c | h c H+ + cytd c Cytidine + h2o c H2O H2O -> uri c Uridine + nh4 c Ammonium | cytosol | 3.5.4.5 | - | -
atp c+nh4 c+uaagmda c→adp c+h c+pi c+uaagtmda c | uaagmda c Undecaprenyl-diphospho-N-acetylmuramoyl-(N-acetylglucosamine)-L-ala-D-glu-meso-2,6-diaminopimeloyl-D-ala-D-ala + atp c ATP C10H12N5O13P3 + nh4 c Ammonium -> pi c Phosphate + adp c ADP C10H12N5O10P2 + h c H+ + uaagtmda c Undecaprenyl-diphospho-N-acetylmuramoyl-(N-acetylglucosamine)-L-alanyl-D-glutaminyl-meso-2,6-diaminopimeloyl-D-alanyl-D-alanine | cytosol | 6.3.1.2 | WP_002951878 | -
ctp c+h c+3hdgggp c→ppi c+3hcdgggp c | h c H+ + 3hdgggp c 2-O-(3'-hydroxy)geranyl-3-O-geranyl-sn-glycerol + ctp c CTP C9H12N3O14P3 -> 3hcdgggp c CDP-2-O-(3'-hydroxy)geranyl-3-O-geranyl-sn-glycerol + ppi c Diphosphate | cytosol | - | - | -
h c+hdeACP c+malACP c→3ocvac11eACP c+ACP c+co2 c | hdeACP c Cis-hexadec-9-enoyl-[acyl-carrier protein] (n-C16:1) + h c H+ + malACP c Malonyl-[acyl-carrier protein] -> co2 c CO2 CO2 + ACP c Acyl carrier protein + 3ocvac11eACP c 3-oxo-cis-vacc-11-enoyl-[acyl-carrier protein] | cytosol | 2.3.1.179 | WP_011226161 | -
3ocvac11eACP c+h c+nadph c→3hcvac11eACP c+nadp c | h c H+ + nadph c Nicotinamide adenine dinucleotide phosphate - reduced + 3ocvac11eACP c 3-oxo-cis-vacc-11-enoyl-[acyl-carrier protein] -> 3hcvac11eACP c (R)-3-hydroxy-cis-vacc-11-enoyl-[acyl-carrier protein] + nadp c Nicotinamide adenine dinucleotide phosphate | cytosol | 1.1.1.100 | WP_014621930 | -
3hcvac11eACP c→h2o c+t3c11vaceACP c | 3hcvac11eACP c (R)-3-hydroxy-cis-vacc-11-enoyl-[acyl-carrier protein] -> t3c11vaceACP c Trans-3-cis-11-vacceoyl-[acyl-carrier protein] + h2o c H2O H2O | cytosol | 4.2.1.61 | WP_011227545 | -
h c+nadh c+t3c11vaceACP c→nad c+octeACP c | h c H+ + nadh c Nicotinamide adenine dinucleotide - reduced + t3c11vaceACP c Trans-3-cis-11-vacceoyl-[acyl-carrier protein] -> octeACP c Cis-octadec-11-enoyl-[acyl-carrier protein] (n-C18:1) + nad c Nicotinamide adenine dinucleotide | cytosol | 1.3.1.9 | WP_014621118 | -
atp c+8.0coa c+7.0fad c+7.0nad c+hepedecacid c→7.0accoa c+amp c+7.0fadh2 c+7.0nadh c+ppcoa c+ppi c | 7 fad c Flavin adenine dinucleotide oxidized + 7 nad c Nicotinamide adenine dinucleotide + atp c ATP C10H12N5O13P3 + 8 coa c Coenzyme A + hepedecacid c Heptadecenoic acid -> amp c AMP C10H12N5O7P + 7 accoa c Acetyl-CoA + 7 nadh c Nicotinamide adenine dinucleotide - reduced + ppi c Diphosphate + 7 fadh2 c Flavin adenine dinucleotide reduced + ppcoa c Propanoyl-CoA | cytosol | - | WP_014621658 | -
accoa c+h c+malACP c→actACP c+co2 c+coa c | accoa c Acetyl-CoA + h c H+ + malACP c Malonyl-[acyl-carrier protein] -> actACP c Acetoacetyl-ACP + co2 c CO2 CO2 + coa c Coenzyme A | cytosol | 2.3.1.180 | WP_011681314 | -
atp c+8.0coa c+7.0fad c+7.0nad c+hexadecacid c→8.0accoa c+amp c+7.0fadh2 c+7.0nadh c+ppi c | hexadecacid c Hexadecanoic acid + 7 fad c Flavin adenine dinucleotide oxidized + 7 nad c Nicotinamide adenine dinucleotide + atp c ATP C10H12N5O13P3 + 8 coa c Coenzyme A -> amp c AMP C10H12N5O7P + 8 accoa c Acetyl-CoA + 7 nadh c Nicotinamide adenine dinucleotide - reduced + ppi c Diphosphate + 7 fadh2 c Flavin adenine dinucleotide reduced | cytosol | - | WP_014621658 | -
accoa c+hom L c⇌coa c+achms c | accoa c Acetyl-CoA + hom L c L-Homoserine <-> achms c O Acetyl L homoserine C6H11NO4 + coa c Coenzyme A | cytosol | 2.3.1.31 | WP_014621162 or WP_014622059 or WP_014622034 | -
h2s c+achms c→ac c+h c+hcys L c | achms c O Acetyl L homoserine C6H11NO4 + h2s c Hydrogen sulfide -> ac c Acetate + h c H+ + hcys L c L-Homocysteine | cytosol | 2.5.1.49 | WP_014621162 or WP_014622059 or WP_014622034 | -
h c+pyr c+thmpp c→co2 c+2ahethmpp c | h c H+ + pyr c Pyruvate + thmpp c Thiamine diphosphate -> co2 c CO2 CO2 + 2ahethmpp_c_2-(alpha-Hydroxyethyl)thiamine diphosphate | cytosol | - | - | -
pyr c+2ahethmpp c→alac S c+thmpp c | pyr c Pyruvate + 2ahethmpp_c_2-(alpha-Hydroxyethyl)thiamine diphosphate -> thmpp c Thiamine diphosphate + alac S c (S)-2-Acetolactate | cytosol | - | (WP_014621373 and WP_011681081) or WP_011680651 or WP_004197296 or WP_014621367 | -
lpam c+hethmpp c⇌thmpp c+adhlam c | hethmpp_c_Hydroxy ethyl Thiamin diphosphate + lpam_c_Lipoamide C8H15NOS2 <-> adhlam c S-Acetyldihydrolipoamide + thmpp c Thiamine diphosphate | cytosol | - | WP_014621373 or WP_011681081 | -
csn c+h c+h2o c→nh4 c+ura c | h c H+ + csn c Cytosine + h2o c H2O H2O -> ura c Uracil + nh4 c Ammonium | cytosol | 3.5.4.1 | - | -
dcmp c+h c+h2o c⇌dump c+nh4 c | dcmp c DCMP C9H12N3O7P + h c H+ + h2o c H2O H2O <-> dump c DUMP C9H11N2O8P + nh4 c Ammonium | cytosol | 3.5.4.12 | WP_014621862 | -
dump c+mlthf c→dhf c+dtmp c | mlthf c 5,10-Methylenetetrahydrofolate + dump c DUMP C9H11N2O8P -> dtmp c DTMP C10H13N2O8P + dhf c 7,8-Dihydrofolate | cytosol | 2.1.1.45 | - | -
atp c+dtmp c⇌adp c+dtdp c | dtmp c DTMP C10H13N2O8P + atp c ATP C10H12N5O13P3 <-> adp c ADP C10H12N5O10P2 + dtdp c DTDP C10H13N2O11P2 | cytosol | 2.7.4.9, 2.7.4.12, 2.7.4.13 | WP_011680591 | -
atp c+dump c⇌adp c+dudp c | dump c DUMP C9H11N2O8P + atp c ATP C10H12N5O13P3 <-> adp c ADP C10H12N5O10P2 + dudp c DUDP C9H11N2O11P2 | cytosol | 2.7.4.4, 2.7.4.9, 2.7.4.13 | WP_100262398 or WP_011680591 | -
atp c+dudp c⇌adp c+dutp c | dudp c DUDP C9H11N2O11P2 + atp c ATP C10H12N5O13P3 <-> adp c ADP C10H12N5O10P2 + dutp c DUTP C9H11N2O14P3 | cytosol | 2.7.4.6 | WP_014621351 | -
prpp c+ura c→ppi c+ump c | ura c Uracil + prpp c 5-Phospho-alpha-D-ribose 1-diphosphate -> ppi c Diphosphate + ump c UMP C9H11N2O9P | cytosol | 2.4.2.9 | WP_011681527 or WP_014621729 | -
atp c+ump c⇌adp c+udp c | atp c ATP C10H12N5O13P3 + ump c UMP C9H11N2O9P <-> adp c ADP C10H12N5O10P2 + udp c UDP C9H11N2O12P2 | cytosol | 2.7.4.22, 2.7.4.14, 2.7.4.4 | WP_014608122 or WP_100262398 | -
atp c+udp c⇌adp c+utp c | udp c UDP C9H11N2O12P2 + atp c ATP C10H12N5O13P3 <-> utp c UTP C9H11N2O15P3 + adp c ADP C10H12N5O10P2 | cytosol | 2.7.4.6 | WP_014621351 | -
trdrd c+utp c→dutp c+h2o c+trdox c | utp c UTP C9H11N2O15P3 + trdrd c Reduced thioredoxin -> trdox c Oxidized thioredoxin + dutp c DUTP C9H11N2O14P3 + h2o c H2O H2O | cytosol | 1.17.4.2 | WP_002951382 | -
h c+nadph c+trdox c→nadp c+trdrd c | h c H+ + nadph c Nicotinamide adenine dinucleotide phosphate - reduced + trdox c Oxidized thioredoxin -> nadp c Nicotinamide adenine dinucleotide phosphate + trdrd c Reduced thioredoxin | cytosol | 1.6.4.5, 1.8.1.9 | WP_014621662 | -
acser c+trdrd c+tsul c→ac c+cys L c+h c+so3 c+trdox c | acser c O-Acetyl-L-serine + tsul c Thiosulfate + trdrd c Reduced thioredoxin -> ac c Acetate + h c H+ + trdox c Oxidized thioredoxin + cys L c L-Cysteine + so3 c Sulfite | cytosol | 2.5.1.47, 2.5.1.49, 4.2.99.8 | WP_014621162 or WP_014608766 or WP_109183533 or WP_014622059 or WP_014622034 | -
cys L c+2saa c→h2o c+2tcc c | 2saa c 2-sulfoacetaldehyde + cys L c L-Cysteine -> 2tcc c 2-(sulfomethyl)thiazolidine-4-carboxylic acid + h2o c H2O H2O | cytosol | - | - | -
atp c+cys L c+trnacys c→amp c+cystrna c+ppi c | trnacys c TRNA(Cys) + atp c ATP C10H12N5O13P3 + cys L c L-Cysteine -> amp c AMP C10H12N5O7P + cystrna c L-Cysteinyl-tRNA(Cys) + ppi c Diphosphate | cytosol | 6.1.1.15, 6.1.1.16 | WP_014621063 | -
cys L c+h2o c→h2s c+nh4 c+pyr c | cys L c L-Cysteine + h2o c H2O H2O -> pyr c Pyruvate + h2s c Hydrogen sulfide + nh4 c Ammonium | cytosol | 4.4.1.8, 4.4.1.1, 4.4.1.28 | WP_014621162 or WP_014622059 or WP_014622034 | -
h2s c+suchms c→h c+hcys L c+succ c | suchms c O-Succinyl-L-homoserine + h2s c Hydrogen sulfide -> h c H+ + hcys L c L-Homocysteine + succ c Succinate | cytosol | 2.5.1.48 | WP_014621162 or WP_014622059 or WP_014622034 | -
cys L c+h c+nadh c+7ohp c→nad c+ser L c+7mhp c | h c H+ + nadh c Nicotinamide adenine dinucleotide - reduced + 7ohp c 7-oxoheptanoic acid + cys L c L-Cysteine -> 7mhp c 7-mercaptoheptanoic acid + nad c Nicotinamide adenine dinucleotide + ser L c L-Serine | cytosol | - | - | -
atp c+thr L c+7mhp c→adp c+h c+pi c+7mht c | thr L c L-Threonine + 7mhp c 7-mercaptoheptanoic acid + atp c ATP C10H12N5O13P3 -> pi c Phosphate + adp c ADP C10H12N5O10P2 + h c H+ + 7mht c 7-mercaptoheptanoylthreonine | cytosol | - | - | -
nad c+3hmbcoa c⇌h c+nadh c+2maacoa c | 3hmbcoa c (S)-3-Hydroxy-2-methylbutyryl-CoA + nad c Nicotinamide adenine dinucleotide <-> h c H+ + nadh c Nicotinamide adenine dinucleotide - reduced + 2maacoa c 2-Methyl-3-acetoacetyl-CoA | cytosol | 1.1.1.35, 1.1.1.178 | WP_014621930 | -
acACP c+h c+malACP c→ACP c+actACP c+co2 c | h c H+ + malACP c Malonyl-[acyl-carrier protein] + acACP c Acetyl-ACP -> actACP c Acetoacetyl-ACP + co2 c CO2 CO2 + ACP c Acyl carrier protein | cytosol | 2.3.1.180, 2.3.1.179, 2.3.1.86, 2.3.1.85, 2.3.1.41 | WP_011226161 | -
2.0h2o c+nad c+glcurn c⇌glcr c+3.0h c+nadh c | glcurn_c_D Glucurone C6H8O6 + nad c Nicotinamide adenine dinucleotide + 2 h2o c H2O H2O <-> 3 h c H+ + nadh c Nicotinamide adenine dinucleotide - reduced + glcr c D-Glucarate | cytosol | 1.2.1.3 | WP_014622019 | -
dad 2 c+h c+h2o c→din c+nh4 c | h c H+ + dad 2 c Deoxyadenosine + h2o c H2O H2O -> din c Deoxyinosine + nh4 c Ammonium | cytosol | 3.5.4.4 | WP_014622041 | -
h c+malACP c+tdeACP c→3ocpalm9eACP c+ACP c+co2 c | h c H+ + malACP c Malonyl-[acyl-carrier protein] + tdeACP c Cis-tetradec-7-enoyl-[acyl-carrier protein] (n-C14:1) -> 3ocpalm9eACP c 3-oxo-cis-palm-9-eoyl-[acyl-carrier protein] + co2 c CO2 CO2 + ACP c Acyl carrier protein | cytosol | 2.3.1.41 | WP_011226161 | -
3ocpalm9eACP c+h c+nadph c→3hcpalm9eACP c+nadp c | h c H+ + nadph c Nicotinamide adenine dinucleotide phosphate - reduced + 3ocpalm9eACP c 3-oxo-cis-palm-9-eoyl-[acyl-carrier protein] -> 3hcpalm9eACP c (R)-3-hydroxy-cis-palm-9-eoyl-[acyl-carrier protein] + nadp c Nicotinamide adenine dinucleotide phosphate | cytosol | 1.1.1.100 | WP_014621930 | -
3hcpalm9eACP c→h2o c+t3c9palmeACP c | 3hcpalm9eACP c (R)-3-hydroxy-cis-palm-9-eoyl-[acyl-carrier protein] -> h2o c H2O H2O + t3c9palmeACP c Trans-3-cis-9-palmitoleoyl-[acyl-carrier protein] | cytosol | 4.2.1.61 | WP_011227545 | -
h c+orot5p c→co2 c+ump c | h c H+ + orot5p c Orotidine 5'-phosphate -> co2 c CO2 CO2 + ump c UMP C9H11N2O9P | cytosol | 4.1.1.23 | WP_014607905 | -
glu5p c+h c+nadh c→glu5sa c+nad c+pi c | glu5p c L-Glutamate 5-phosphate + h c H+ + nadh c Nicotinamide adenine dinucleotide - reduced -> pi c Phosphate + nad c Nicotinamide adenine dinucleotide + glu5sa c L-Glutamate 5-semialdehyde | cytosol | 1.2.1.41 | WP_011225424 | -
glu5sa c→1pyr5c c+h c+h2o c | glu5sa c L-Glutamate 5-semialdehyde -> h c H+ + 1pyr5c c 1-Pyrroline-5-carboxylate + h2o c H2O H2O | cytosol | - | - | -
1pyr5c c+2.0h c+nadh c→nad c+pro L c | 2 h c H+ + nadh c Nicotinamide adenine dinucleotide - reduced + 1pyr5c c 1-Pyrroline-5-carboxylate -> pro L c L-Proline + nad c Nicotinamide adenine dinucleotide | cytosol | 1.5.1.2, 1.5.99.8 | WP_011681731 | -
mlthf c+nad c→methf c+nadh c | mlthf c 5,10-Methylenetetrahydrofolate + nad c Nicotinamide adenine dinucleotide -> nadh c Nicotinamide adenine dinucleotide - reduced + methf c 5,10-Methenyltetrahydrofolate | cytosol | 1.5.1.15 | WP_014621642 | -
h c+nadh c+mmtsa c⇌nad c+hibut c | h c H+ + nadh c Nicotinamide adenine dinucleotide - reduced + mmtsa c (S)-Methylmalonate semialdehyde <-> nad c Nicotinamide adenine dinucleotide + hibut c S-3-hydroxyisobutyrate | cytosol | - | WP_014621930 | -
h2o c+nad c+pacald c→2.0h c+nadh c+pac c | nad c Nicotinamide adenine dinucleotide + pacald c Phenylacetaldehyde + h2o c H2O H2O -> 2 h c H+ + nadh c Nicotinamide adenine dinucleotide - reduced + pac c Phenylacetic acid | cytosol | 1.2.1.5, 1.2.1.39 | WP_014622019 | -
h c+h2o c+5mcsn c→nh4 c+thym c | h c H+ + 5mcsn c 5-Methylcytosine + h2o c H2O H2O -> thym c Thymine C5H6N2O2 + nh4 c Ammonium | cytosol | 3.5.4.1 | - | -
h c+malACP c+palmACP c→3ooctdACP c+ACP c+co2 c | h c H+ + malACP c Malonyl-[acyl-carrier protein] + palmACP c Palmitoyl-ACP (n-C16:0ACP) -> 3ooctdACP c 3-Oxooctadecanoyl-[acyl-carrier protein] + co2 c CO2 CO2 + ACP c Acyl carrier protein | cytosol | 2.3.1.41 | WP_011226161 | -
h c+2ood c→co2 c+7ohp c | h c H+ + 2ood c 2-oxooctanedioic acid -> co2 c CO2 CO2 + 7ohp c 7-oxoheptanoic acid | cytosol | - | - | -
ctp c+h c+pa140 c→cdpdtdecg c+ppi c | h c H+ + ctp c CTP C9H12N3O14P3 + pa140 c 1,2-ditetradecanoyl-sn-glycerol 3-phosphate -> cdpdtdecg c CDP-1,2-ditetradecanoylglycerol + ppi c Diphosphate | cytosol | 2.7.7.41 | WP_002951727 | -
cdpdtdecg c+glyc3p c→cmp c+h c+pgp140 c | cdpdtdecg c CDP-1,2-ditetradecanoylglycerol + glyc3p c Glycerol 3-phosphate -> h c H+ + cmp c CMP C9H12N3O8P + pgp140 c Phosphatidylglycerophosphate (ditetradecanoyl, n-C14:0) | cytosol | - | WP_011226534 | -
glu5p c+h c+nadph c→glu5sa c+nadp c+pi c | glu5p c L-Glutamate 5-phosphate + h c H+ + nadph c Nicotinamide adenine dinucleotide phosphate - reduced -> pi c Phosphate + nadp c Nicotinamide adenine dinucleotide phosphate + glu5sa c L-Glutamate 5-semialdehyde | cytosol | 1.2.1.41 | WP_011225424 | -
pi c+ppcoa c→coa c+ppap c | pi c Phosphate + ppcoa c Propanoyl-CoA -> ppap c Propanoyl phosphate + coa c Coenzyme A | cytosol | 2.3.1.8, 2.3.1.222 | WP_014621423 | -
atp c+8.0coa c+7.0fad c+7.0nad c+hexedecacid c→8.0accoa c+amp c+7.0fadh2 c+7.0nadh c+ppi c | hexedecacid c Hexadecenoic acid + 7 fad c Flavin adenine dinucleotide oxidized + 7 nad c Nicotinamide adenine dinucleotide + atp c ATP C10H12N5O13P3 + 8 coa c Coenzyme A -> amp c AMP C10H12N5O7P + 8 accoa c Acetyl-CoA + 7 nadh c Nicotinamide adenine dinucleotide - reduced + ppi c Diphosphate + 7 fadh2 c Flavin adenine dinucleotide reduced | cytosol | - | WP_014621658 | -
accoa c+ser L c⇌acser c+coa c | accoa c Acetyl-CoA + ser L c L-Serine <-> acser c O-Acetyl-L-serine + coa c Coenzyme A | cytosol | 2.3.1.30 | WP_014621894 or WP_011226610 | -
acser c+tsul c→ac c+scys L c | acser c O-Acetyl-L-serine + tsul c Thiosulfate -> ac c Acetate + scys L c S-Sulfo-L-cysteine | cytosol | 2.5.1.47 | WP_014608766 or WP_109183533 | -
acser c+h2s c→ac c+cys L c+h c | acser c O-Acetyl-L-serine + h2s c Hydrogen sulfide -> ac c Acetate + h c H+ + cys L c L-Cysteine | cytosol | 2.5.1.65, 2.5.1.47 | WP_014608766 or WP_109183533 | -
nad c+tartr L c⇌h c+nadh c+oxglyc c | nad c Nicotinamide adenine dinucleotide + tartr L c L-tartrate <-> h c H+ + nadh c Nicotinamide adenine dinucleotide - reduced + oxglyc_c_Oxaloglycolate C4H2O6 | cytosol | 1.1.1.93 | WP_002947785 | -
adp c+h c+pep c→atp c+pyr c | adp c ADP C10H12N5O10P2 + h c H+ + pep c Phosphoenolpyruvate -> pyr c Pyruvate + atp c ATP C10H12N5O13P3 | cytosol | 2.7.1.40 | WP_014621681 | -
air c+co2 c⇌5aizc c+h c | co2 c CO2 CO2 + air c 5-amino-1-(5-phospho-D-ribosyl)imidazole <-> h c H+ + 5aizc c 5-amino-1-(5-phospho-D-ribosyl)imidazole-4-carboxylate | cytosol | 4.1.1.21 | WP_014622015 | -
5aizc c+asp L c+atp c→25aics c+adp c+h c+pi c | 5aizc c 5-amino-1-(5-phospho-D-ribosyl)imidazole-4-carboxylate + asp L c L-Aspartate + atp c ATP C10H12N5O13P3 -> pi c Phosphate + adp c ADP C10H12N5O10P2 + h c H+ + 25aics c (S)-2-[5-Amino-1-(5-phospho-D-ribosyl)imidazole-4-carboxamido]succinate | cytosol | 6.3.2.6 | WP_011681624 | -
e4p c+h2o c+nad c⇌4per c+2.0h c+nadh c | nad c Nicotinamide adenine dinucleotide + h2o c H2O H2O + e4p c D-Erythrose 4-phosphate <-> 2 h c H+ + nadh c Nicotinamide adenine dinucleotide - reduced + 4per c 4-Phospho-D-erythronate | cytosol | 1.2.1.72 | WP_002950398 | -
glx c+h c+nadph c→glyclt c+nadp c | h c H+ + nadph c Nicotinamide adenine dinucleotide phosphate - reduced + glx c Glyoxylate -> nadp c Nicotinamide adenine dinucleotide phosphate + glyclt c Glycolate C2H3O3 | cytosol | 1.1.1.79 | - | -
h c+pphn c→co2 c+h2o c+phpyr c | h c H+ + pphn c Prephenate -> phpyr c Phenylpyruvate + co2 c CO2 CO2 + h2o c H2O H2O | cytosol | 4.2.1.91, 4.2.1.51 | WP_014621157 | -
akg c+phe L c⇌glu L c+phpyr c | akg c 2-Oxoglutarate + phe L c L-Phenylalanine <-> phpyr c Phenylpyruvate + glu L c L-Glutamate | cytosol | 2.6.1.57, 2.6.1.5, 2.6.1.1, 2.6.1.9 | WP_011681498 or WP_166486011 or WP_014621339 or WP_080998444 or WP_002947786 | -
akg c+sl26da c⇌glu L c+sl2a6o c | akg c 2-Oxoglutarate + sl26da c N-Succinyl-LL-2,6-diaminoheptanedioate <-> glu L c L-Glutamate + sl2a6o c N-Succinyl-2-L-amino-6-oxoheptanedioate | cytosol | 2.6.1.17 | WP_014621363 | -
atp c+glu L c→adp c+glu5p c | glu L c L-Glutamate + atp c ATP C10H12N5O13P3 -> adp c ADP C10H12N5O10P2 + glu5p c L-Glutamate 5-phosphate | cytosol | 2.7.2.11 | WP_002944716 | -
glu L c+imacp c→akg c+hisp c | glu L c L-Glutamate + imacp c 3-(Imidazol-4-yl)-2-oxopropyl phosphate -> akg c 2-Oxoglutarate + hisp c L-Histidinol phosphate | cytosol | 2.6.1.9 | WP_011681498 | -
akg c+ptrc c→4abutn c+glu L c | akg c 2-Oxoglutarate + ptrc c Putrescine -> glu L c L-Glutamate + 4abutn c 4-Aminobutanal | cytosol | 2.6.1.29, 2.6.1.82 | WP_014621363 | -
4abutn c+h2o c+nad c→4abut c+2.0h c+nadh c | nad c Nicotinamide adenine dinucleotide + 4abutn c 4-Aminobutanal + h2o c H2O H2O -> 4abut c 4-Aminobutanoate + 2 h c H+ + nadh c Nicotinamide adenine dinucleotide - reduced | cytosol | 1.2.1.3, 1.2.1.19 | WP_014622019 | -
nad c+aldehyde c⇌nadh c+0.015decacid c+0.048dodecacid c+0.003tetdecacid c+0.003pendecacid c+0.281hexadecacid c+0.192hexedecacid c+0.017hepadecacid c+0.016hepedecacid c+0.008octadecacid c+0.375octedecacid c+0.041bhdodec c | nad c Nicotinamide adenine dinucleotide + aldehyde c Aldehyde <-> nadh c Nicotinamide adenine dinucleotide - reduced + 0.281 hexadecacid c Hexadecanoic acid + 0.192 hexedecacid c Hexadecenoic acid + 0.003 tetdecacid c Tetradecanoic acid + 0.015 decacid c Decanoic acid + 0.048 dodecacid c Dodecanoic acid + 0.003 pendecacid c Pentadecanoic acid + 0.017 hepadecacid c Heptadecanoic acid + 0.016 hepedecacid c Heptadecenoic acid + 0.008 octadecacid c Octadecanoic acid + 0.375 octedecacid c Octadecenoic acid + 0.041 bhdodec c Beta hydroxy dodecanoic acid | cytosol | - | WP_014622019 | -
0.058decacp c+1.082hexacp c+0.032octacp c+0.185dodecacp c+0.013tetacp c+0.012penacp c+0.74hexeacp c+0.067hepacp c+0.06hepeacp c+1.443octeacp c+0.157bhdodec c→3.692ACP c+lipids c | 1.082 hexacp c Hexanoyl acyl carrier protein + 0.032 octacp c Octanoyl acyl carrier protein + 0.013 tetacp c Tetradecanoyl-ACP + 0.74 hexeacp c Hexadecenoyl-ACP + 0.067 hepacp c Heptadecanoyl-ACP + 0.06 hepeacp c Heptadecenoyl-ACP + 0.185 dodecacp c Dodecanoyl-[acp] + 1.443 octeacp c Octadecenoyl-ACP + 0.058 decacp c Decanoyl acyl carrier protein + 0.012 penacp c Pentadecanoyl-ACP + 0.157 bhdodec c Beta hydroxy dodecanoic acid -> 3.692 ACP c Acyl carrier protein + lipids_c_Lipids c | cytosol | - | - | -
atp c+6.0coa c+5.0fad c+5.0nad c+dodecacid c→6.0accoa c+amp c+5.0fadh2 c+5.0nadh c+ppi c | 5 fad c Flavin adenine dinucleotide oxidized + 5 nad c Nicotinamide adenine dinucleotide + atp c ATP C10H12N5O13P3 + dodecacid c Dodecanoic acid + 6 coa c Coenzyme A -> amp c AMP C10H12N5O7P + 6 accoa c Acetyl-CoA + 5 nadh c Nicotinamide adenine dinucleotide - reduced + ppi c Diphosphate + 5 fadh2 c Flavin adenine dinucleotide reduced | cytosol | - | WP_014621658 | -
nadh c+2.0co2dam c→h c+nad c+2.0co1dam c | nadh c Nicotinamide adenine dinucleotide - reduced + 2 co2dam c Cob(II)yrinate a,c diamide -> 2 co1dam c Cob(I)yrinate a,c diamide + h c H+ + nad c Nicotinamide adenine dinucleotide | cytosol | - | - | -
nad c+pphn c→34hpp c+co2 c+nadh c | pphn c Prephenate + nad c Nicotinamide adenine dinucleotide -> nadh c Nicotinamide adenine dinucleotide - reduced + co2 c CO2 CO2 + 34hpp c 3-(4-Hydroxyphenyl)pyruvate | cytosol | 1.3.1.12 | WP_014621468 | -
h2o c+nad c+sucsal c→2.0h c+nadh c+succ c | sucsal c Succinic semialdehyde + nad c Nicotinamide adenine dinucleotide + h2o c H2O H2O -> 2 h c H+ + nadh c Nicotinamide adenine dinucleotide - reduced + succ c Succinate | cytosol | 1.2.1.24, 1.2.1.16 | WP_014622019 | -
h2s c+suchms c⇌hcys L c+succ c | suchms c O-Succinyl-L-homoserine + h2s c Hydrogen sulfide <-> hcys L c L-Homocysteine + succ c Succinate | cytosol | 2.5.1.48 | WP_014621162 or WP_014622059 or WP_014622034 | -
hcys L c+ser L c→cyst L c+h2o c | hcys L c L-Homocysteine + ser L c L-Serine -> cyst L c L-Cystathionine + h2o c H2O H2O | cytosol | 4.2.1.22 | WP_014608766 or WP_109183533 | -
cyst L c+h2o c→2obut c+cys L c+nh4 c | cyst L c L-Cystathionine + h2o c H2O H2O -> 2obut c 2-Oxobutanoate + cys L c L-Cysteine + nh4 c Ammonium | cytosol | 4.4.1.1 | WP_014621162 or WP_014622059 or WP_014622034 | -
cyst L c+h2o c→hcys L c+nh4 c+pyr c | cyst L c L-Cystathionine + h2o c H2O H2O -> hcys L c L-Homocysteine + pyr c Pyruvate + nh4 c Ammonium | cytosol | 4.4.1.8 | WP_014621162 or WP_002953361 | -
h2o c+histd c+2.0nad c→3.0h c+his L c+2.0nadh c | histd c L-Histidinol + 2 nad c Nicotinamide adenine dinucleotide + h2o c H2O H2O -> 3 h c H+ + 2 nadh c Nicotinamide adenine dinucleotide - reduced + his L c L-Histidine | cytosol | 1.1.1.23 | WP_011225263 | -
atp c+his L c+trnahis c→amp c+histrna c+ppi c | his L c L-Histidine + trnahis c TRNA(His) + atp c ATP C10H12N5O13P3 -> amp c AMP C10H12N5O7P + ppi c Diphosphate + histrna c L-Histidyl-tRNA(His) | cytosol | 6.1.1.21 | WP_011681570 | -
nad c+tih3cit c→co2 c+nadh c+2ood c | tih3cit c (-)threo-iso(homo)3citrate + nad c Nicotinamide adenine dinucleotide -> nadh c Nicotinamide adenine dinucleotide - reduced + co2 c CO2 CO2 + 2ood c 2-oxooctanedioic acid | cytosol | - | WP_014622016 or WP_002947785 | -
h2o c+nad c+id3acald c→2.0h c+nadh c+ind3ac c | id3acald c Indole 3 acetaldehyde C10H9NO + nad c Nicotinamide adenine dinucleotide + h2o c H2O H2O -> 2 h c H+ + nadh c Nicotinamide adenine dinucleotide - reduced + ind3ac c Indole 3 acetate C10H8NO2 | cytosol | 1.2.1.3 | WP_014622019 | -
nad c+tih2cit c→co2 c+nadh c+ohepa c | tih2cit c (-)threo-iso(homo)2citrate + nad c Nicotinamide adenine dinucleotide -> nadh c Nicotinamide adenine dinucleotide - reduced + co2 c CO2 CO2 + ohepa c 2-oxoheptanedioic acid | cytosol | - | WP_014622016 or WP_002947785 | -
atp c+9.0coa c+8.0fad c+8.0nad c+octadecacid c→9.0accoa c+amp c+8.0fadh2 c+8.0nadh c+ppi c | 8 fad c Flavin adenine dinucleotide oxidized + 8 nad c Nicotinamide adenine dinucleotide + atp c ATP C10H12N5O13P3 + 9 coa c Coenzyme A + octadecacid c Octadecanoic acid -> amp c AMP C10H12N5O7P + 9 accoa c Acetyl-CoA + 8 nadh c Nicotinamide adenine dinucleotide - reduced + ppi c Diphosphate + 8 fadh2 c Flavin adenine dinucleotide reduced | cytosol | - | WP_014621658 | -
betald c+h2o c+nad c→glyb c+2.0h c+nadh c | nad c Nicotinamide adenine dinucleotide + betald c Betaine aldehyde + h2o c H2O H2O -> 2 h c H+ + nadh c Nicotinamide adenine dinucleotide - reduced + glyb c Glycine betaine | cytosol | 1.2.1.8 | WP_014622019 | -
nad c+dhlplarg c→h c+nadh c+lplarg c | nad c Nicotinamide adenine dinucleotide + dhlplarg c Dihydrolipoyl carrier protein LarG -> h c H+ + nadh c Nicotinamide adenine dinucleotide - reduced + lplarg c Lipoyl carrier protein LarG | cytosol | - | WP_011681339 or WP_014621055 or WP_011680907 | -
h2o c+nad c+sucgsa c→2.0h c+nadh c+sucglu c | nad c Nicotinamide adenine dinucleotide + sucgsa c N2-Succinyl-L-glutamate 5-semialdehyde + h2o c H2O H2O -> 2 h c H+ + nadh c Nicotinamide adenine dinucleotide - reduced + sucglu c N2-Succinyl-L-glutamate | cytosol | 1.2.1.71 | WP_014622019 | -
atp c+8.0coa c+7.0fad c+7.0nad c+hepadecacid c→7.0accoa c+amp c+7.0fadh2 c+7.0nadh c+ppcoa c+ppi c | 7 fad c Flavin adenine dinucleotide oxidized + 7 nad c Nicotinamide adenine dinucleotide + atp c ATP C10H12N5O13P3 + 8 coa c Coenzyme A + hepadecacid c Heptadecanoic acid -> amp c AMP C10H12N5O7P + 7 accoa c Acetyl-CoA + 7 nadh c Nicotinamide adenine dinucleotide - reduced + ppi c Diphosphate + 7 fadh2 c Flavin adenine dinucleotide reduced + ppcoa c Propanoyl-CoA | cytosol | - | WP_014621658 | -
nad c+mmtsa c→co2 c+nadh c+mmal c | mmtsa c (S)-Methylmalonate semialdehyde + nad c Nicotinamide adenine dinucleotide -> nadh c Nicotinamide adenine dinucleotide - reduced + co2 c CO2 CO2 + mmal c Methylmalonate C4H4O4 | cytosol | - | WP_014622019 | -
nad c+ihcit T c→co2 c+nadh c+ohexa c | ihcit T c Threo-isohomocitrate + nad c Nicotinamide adenine dinucleotide -> nadh c Nicotinamide adenine dinucleotide - reduced + co2 c CO2 CO2 + ohexa c 2-oxohexanedioic acid | cytosol | - | WP_014622016 or WP_002947785 | -
fdp c+nad c→h c+nadh c+4kfbp c | fdp c D-Fructose 1,6-bisphosphate + nad c Nicotinamide adenine dinucleotide -> 4kfbp c 4-ketofructose 1,6-bisphosphate + h c H+ + nadh c Nicotinamide adenine dinucleotide - reduced | cytosol | - | - | -
4kfbp c→pi c+dkdofp c | 4kfbp c 4-ketofructose 1,6-bisphosphate -> pi c Phosphate + dkdofp c 4,5-diketo-6-deoxyfructose 1-phosphate | cytosol | - | - | -
pep c+skm5p c⇌3psme c+pi c | skm5p c Shikimate 5-phosphate + pep c Phosphoenolpyruvate <-> pi c Phosphate + 3psme c 5-O-(1-Carboxyvinyl)-3-phosphoshikimate | cytosol | 2.5.1.19 | WP_014608300 | -
3psme c→chor c+pi c | 3psme c 5-O-(1-Carboxyvinyl)-3-phosphoshikimate -> pi c Phosphate + chor c Chorismate | cytosol | 4.2.3.5 | WP_023909383 | -
chor c+gln L c→4adcho c+glu L c | chor c Chorismate + gln L c L-Glutamine -> 4adcho c 4-amino-4-deoxychorismate + glu L c L-Glutamate | cytosol | 2.6.1.85 | WP_080998445 and WP_011226937 | -
4adcho c→4abz c+h c+pyr c | 4adcho c 4-amino-4-deoxychorismate -> h c H+ + 4abz c 4-Aminobenzoate + pyr c Pyruvate | cytosol | 4.1.3.38 | WP_011226937 | -
4abz c+2ahhmp c→dhpt c+h2o c | 2ahhmp c 2 Amino 4 hydroxy 6 hydroxymethyl 7 8 dihydropteridine C7H9N5O2 + 4abz c 4-Aminobenzoate -> dhpt c Dihydropteroate + h2o c H2O H2O | cytosol | - | WP_014621799 | -
4abz c+6hmhptpp c→dhpt c+ppi c | 6hmhptpp c 6-hydroxymethyl-dihydropterin pyrophosphate + 4abz c 4-Aminobenzoate -> dhpt c Dihydropteroate + ppi c Diphosphate | cytosol | 2.5.1.15 | WP_014621799 | -
4abz c+2ahhmd c→dhpt c | 4abz c 4-Aminobenzoate + 2ahhmd c 2 Amino 4 hydroxy 6 hydroxymethyl 7 8 dihydropteridine diphosphate C7H8N5O8P2 -> dhpt c Dihydropteroate | cytosol | - | WP_014621799 | -
akg c+ile L c⇌3mop c+glu L c | akg c 2-Oxoglutarate + ile L c L-Isoleucine <-> glu L c L-Glutamate + 3mop c (S)-3-Methyl-2-oxopentanoate | cytosol | 2.6.1.42 | WP_011680830 | -
chor c→pphn c | chor c Chorismate -> pphn c Prephenate | cytosol | 5.4.99.5 | WP_014621157 | -
chor c+gln L c→anth c+glu L c+h c+pyr c | chor c Chorismate + gln L c L-Glutamine -> anth c Anthranilate + h c H+ + glu L c L-Glutamate + pyr c Pyruvate | cytosol | 4.1.3.27 | (WP_080998445 and WP_011226937) or WP_080998445 or WP_011226937 | -
h2o c+hisp c→histd c+pi c | hisp c L-Histidinol phosphate + h2o c H2O H2O -> pi c Phosphate + histd c L-Histidinol | cytosol | 3.1.3.15 | WP_002949411 | -
acser c+seln c→ac c+2.0h c+selcys c | acser c O-Acetyl-L-serine + seln c Selenide -> ac c Acetate + 2 h c H+ + selcys c Selenocysteine | cytosol | 2.5.1.47 | WP_014608766 or WP_109183533 | -
adp c+ppap c⇌atp c+ppa c | adp c ADP C10H12N5O10P2 + ppap c Propanoyl phosphate <-> ppa c Propionate (n-C3:0) + atp c ATP C10H12N5O13P3 | cytosol | 2.7.2.15 | WP_041829107 | -
h2o c+pgp140 c→pg140 c+pi c | pgp140 c Phosphatidylglycerophosphate (ditetradecanoyl, n-C14:0) + h2o c H2O H2O -> pi c Phosphate + pg140 c Phosphatidylglycerol (ditetradecanoyl, n-C14:0) | cytosol | - | - | -
atp c+pro L c+trnapro c→amp c+ppi c+protrna c | trnapro c TRNA(Pro) + pro L c L-Proline + atp c ATP C10H12N5O13P3 -> amp c AMP C10H12N5O7P + protrna c L-Prolyl-tRNA(Pro) + ppi c Diphosphate | cytosol | 6.1.1.15 | WP_014608095 | -
indole c+ser L c→h2o c+trp L c | indole c Indole + ser L c L-Serine -> trp L c L-Tryptophan + h2o c H2O H2O | cytosol | 4.2.1.122, 4.2.1.20 | WP_014621780 | -
atp c+trnatrp c+trp L c→amp c+ppi c+trptrna c | trp L c L-Tryptophan + atp c ATP C10H12N5O13P3 + trnatrp c TRNA(Trp) -> amp c AMP C10H12N5O7P + ppi c Diphosphate + trptrna c L-Tryptophanyl-tRNA(Trp) | cytosol | 6.1.1.2 | WP_014608678 | -
atp c+ser L c+trnaser c→amp c+ppi c+sertrna c | trnaser c TRNA(Ser) + ser L c L-Serine + atp c ATP C10H12N5O13P3 -> amp c AMP C10H12N5O7P + sertrna c L-Seryl-tRNA(Ser) + ppi c Diphosphate | cytosol | 6.1.1.11 | WP_002947767 | -
3ig3p c+ser L c→g3p c+h2o c+trp L c | ser L c L-Serine + 3ig3p c C'-(3-Indolyl)-glycerol 3-phosphate -> g3p c Glyceraldehyde 3-phosphate + trp L c L-Tryptophan + h2o c H2O H2O | cytosol | 4.2.1.20 | (WP_014621780 and WP_011680963) or WP_014621780 or WP_011680963 | -
ser L c→nh4 c+pyr c | ser L c L-Serine -> pyr c Pyruvate + nh4 c Ammonium | cytosol | 4.3.1.15, 4.3.1.19, 4.3.1.17 | WP_002950526 | -
atp c+trdrd c→datp c+h2o c+trdox c | atp c ATP C10H12N5O13P3 + trdrd c Reduced thioredoxin -> datp c DATP C10H12N5O12P3 + trdox c Oxidized thioredoxin + h2o c H2O H2O | cytosol | 1.17.4.2 | WP_002951382 | -
ctp c+trdrd c→dctp c+h2o c+trdox c | ctp c CTP C9H12N3O14P3 + trdrd c Reduced thioredoxin -> dctp c DCTP C9H12N3O13P3 + trdox c Oxidized thioredoxin + h2o c H2O H2O | cytosol | 1.17.4.2 | WP_002951382 | -
atp c+dcdp c⇌adp c+dctp c | dcdp c DCDP C9H12N3O10P2 + atp c ATP C10H12N5O13P3 <-> adp c ADP C10H12N5O10P2 + dctp c DCTP C9H12N3O13P3 | cytosol | 2.7.4.6 | WP_014621351 | -
gtp c+trdrd c→dgtp c+h2o c+trdox c | gtp c GTP C10H12N5O14P3 + trdrd c Reduced thioredoxin -> dgtp c DGTP C10H12N5O13P3 + trdox c Oxidized thioredoxin + h2o c H2O H2O | cytosol | 1.17.4.2 | WP_002951382 | -